KBase model GCF_000328765.2: Arginine and proline metabolism
Organism: Tepidanaerobacter acetatoxydans Re1
17 reactions and 13 genes.
The model file names no subsystems; reactions are grouped by the subsystem or pathway that their identifiers have in BiGG, VMH, KEGG or MetaCyc, so a group may be only a fragment of its pathway.

- O2 + D-Proline -> H2O2 + H+ + 1-Pyrroline-2-carboxylate in the cytosol. D-Proline:oxygen oxidoreductase (deaminating) (EC 1.4.3.3), encoded by TEPIRE1_RS07945.
- 2-Oxoglutarate + N-Acetylornithine <-> L-Glutamate + 2-Acetamido-5-oxopentanoate in the cytosol. N2-Acetyl-L-ornithine:2-oxoglutarate aminotransferase (EC 2.6.1.11), encoded by TEPIRE1_RS10575.
- ATP + L-Glutamate <-> ADP + L-Glutamyl 5-phosphate in the cytosol. ATP:L-glutamate 5-phosphotransferase (EC 2.7.2.11), encoded by TEPIRE1_RS10555.
- NADPH + H+ + L-Glutamyl 5-phosphate -> NADP + Phosphate + L-Glutamate5-semialdehyde in the cytosol. L-glutamate-5-semialdehyde:NADP+ 5-oxidoreductase (phosphorylating) (EC 1.2.1.41), encoded by TEPIRE1_RS10550.
- L-Glutamate5-semialdehyde -> H2O + H+ + 1-Pyrroline-5-carboxylate in the cytosol. L-glutamate 5-semialdehyde dehydratase (spontaneous), no gene assigned.
- NADP + L-Proline <-> NADPH + 2 H+ + 1-Pyrroline-5-carboxylate in the cytosol. L-Proline:NADP+ 5-oxidoreductase (EC 1.5.1.2), encoded by TEPIRE1_RS00165.
- NAD + L-Proline <-> NADH + 2 H+ + 1-Pyrroline-5-carboxylate in the cytosol. L-Proline:NAD+ 5-oxidoreductase (EC 1.5.1.2), encoded by TEPIRE1_RS00165.
- 2-Oxoglutarate + Ornithine <-> L-Glutamate + L-Glutamate5-semialdehyde in the cytosol. L-Ornithine:2-oxo-acid aminotransferase (EC 2.6.1.13), encoded by TEPIRE1_RS04815.
- H2O + NAD + L-Glutamate5-semialdehyde -> NADH + L-Glutamate + 2 H+ in the cytosol. L-Glutamate 5-semialdehyde:NAD+ oxidoreductase (EC 1.2.1.88, 1.5.1.12), encoded by TEPIRE1_RS00230.
- H2O + 4-Guanidinobutanamide -> NH3 + 4-Guanidinobutanoate in the cytosol. 4-Guanidinobutanamide amidohydrolase (EC 3.5.1.4), encoded by TEPIRE1_RS09975.
- L-Arginine + H+ -> CO2 + Agmatine in the cytosol. L-arginine carboxy-lyase (agmatine-forming) (EC 4.1.1.19), encoded by TEPIRE1_RS12410.
- H2O + Agmatine -> Urea + Putrescine in the cytosol. Agmatine amidinohydrolase (EC 3.5.3.11), encoded by TEPIRE1_RS06745.
- H2O + L-Arginine <-> Ornithine + Urea in the cytosol. L-Arginine amidinohydrolase (EC 3.5.3.1), encoded by TEPIRE1_RS08520.
- Ornithine + H+ -> CO2 + Putrescine in the cytosol. L-ornithine carboxy-lyase (putrescine-forming) (EC 4.1.1.17), encoded by TEPIRE1_RS12410.
- Ornithine -> NH3 + L-Proline in the cytosol. L-ornithine ammonia-lyase (cyclizing; L-proline-forming) (EC 4.3.1.12), encoded by TEPIRE1_RS11700.
- H2O + N-Acetylornithine <-> Acetate + Ornithine in the cytosol. N2-Acetyl-L-ornithine amidohydrolase (EC 3.5.1.14, 3.5.1.16), encoded by TEPIRE1_RS09275.
- O2 + cis-4-Hydroxy-D-proline -> H2O2 + H+ + 1-Pyrroline-4-hydroxy-2-carboxylate in the cytosol. cis-4-Hydroxy-D-proline:oxygen oxidoreductase (deaminating) (EC 1.4.3.3), encoded by TEPIRE1_RS07945.

Genes: TEPIRE1_RS10555, TEPIRE1_RS12410, TEPIRE1_RS11700, TEPIRE1_RS07945, TEPIRE1_RS10575, TEPIRE1_RS09975, TEPIRE1_RS08520, TEPIRE1_RS00165, TEPIRE1_RS09275, TEPIRE1_RS06745, TEPIRE1_RS10550, TEPIRE1_RS04815, TEPIRE1_RS00230